Reactions with no subsystem in Lactobacillus crispatus (part 2 of 2)
Subsystem of Lactobacillus crispatus strain C037 (Tjmoutinho/Lactobacillus), a genome-scale metabolic model of Lactobacillus crispatus. It holds 256 reactions and 188 genes.

- H+ + dATP + GMP <-> GDP + dADP in the cytosol. guanylate kinase (GMP:dATP), encoded by 47770__SBML_DOT*SBML_DOT__peg_._2220.
- NAD + 5beta-Cholestane-3alpha,7alpha,26-triol <-> NADH + H+ + 3alpha,7alpha-Dihydroxy-5beta-cholestan-26-al in the cytosol. rxn03282 (EC 1.1.1.1), encoded by 47770__SBML_DOT*SBML_DOT__peg_._1057 or 47770__SBML_DOT*SBML_DOT__peg_._33 or 47770__SBML_DOT*SBML_DOT__peg_._34.
- H2O + Brachiose -> 2 D-Glucose in the cytosol. Isomaltose 6-alpha-D-glucanohydrolase (EC 3.2.1.10), encoded by 47770__SBML_DOT*SBML_DOT__peg_._1187 or 47770__SBML_DOT*SBML_DOT__peg_._180.
- -> RNA transcription in the cytosol. RNA transcription, encoded by 47770__SBML_DOT*SBML_DOT__peg_._1297 and 47770__SBML_DOT*SBML_DOT__peg_._1329 and 47770__SBML_DOT*SBML_DOT__peg_._1330 and 47770__SBML_DOT*SBML_DOT__peg_._1544 and 47770__SBML_DOT*SBML_DOT__peg_._1940 and 47770__SBML_DOT*SBML_DOT__peg_._1941 and 47770__SBML_DOT*SBML_DOT__peg_._2242 and 47770__SBML_DOT*SBML_DOT__peg_._226 and 47770__SBML_DOT*SBML_DOT__peg_._708.
- CTP + 1,2-didodecanoyl-sn-glycerol 3-phosphate <-> PPi + H+ + CDP-1,2-didodecanoylglycerol in the cytosol. CDP-diacylglycerol synthetase (n-C12:0) (EC 2.7.7.41), encoded by 47770__SBML_DOT*SBML_DOT__peg_._231.
- alpha-D-Hexose 1-phosphate <-> alpha-D-Hexose 6-phosphate in the cytosol. alpha-D-Hexose 1-phosphate 1,6-phosphomutase (EC 5.4.2.2), encoded by 47770__SBML_DOT*SBML_DOT__peg_._1190.
- NAD + Formaldehyde + Mycothiol <-> NADH + H+ + S-Formylmycothiol in the cytosol. formaldehyde:NAD+ oxidoreductase (mycothiol-formylating) (EC 1.2.1.-, 1.2.1.66), encoded by 47770__SBML_DOT*SBML_DOT__peg_._1140.
- Acetyl-CoA + Maltose -> CoA + Acetyl-maltose in the cytosol. Acetyl-CoA:maltose O-acetyltransferase (EC 2.3.1.79), encoded by 47770__SBML_DOT*SBML_DOT__peg_._17.
- H2O + Ala-Leu -> L-Alanine + L-Leucine in the cytosol. aminopeptidase (EC 3.4.13.18), encoded by 47770__SBML_DOT*SBML_DOT__peg_._1071 or 47770__SBML_DOT*SBML_DOT__peg_._2209.
- 24 CDPglycerol + Diglucosyl-1,2 diisotetradecanoylglycerol <-> 24 CMP + 24 H+ + Isotetradecanoyllipoteichoic acid (n=24), linked, unsubstituted in the cytosol. isotetradecanoyl-lipoteichoic acid synthesis (n=24), linked, unsubstituted (EC 2.7.8.12), encoded by 47770__SBML_DOT*SBML_DOT__peg_._2170.
- 24 ATP + 24 D-Alanine + Isotetradecanoyllipoteichoic acid (n=24), linked, unsubstituted -> 24 PPi + 24 AMP + 48 H+ + Isotetradecanoyllipoteichoic acid (n=24), linked, D-alanine substituted in the cytosol. isotetradecanoyl-lipoteichoic acid synthesis (n=24), unlinked, D-alanine substituted, encoded by 47770__SBML_DOT*SBML_DOT__peg_._674.
- 24 UDP-glucose + Isotetradecanoyllipoteichoic acid (n=24), linked, unsubstituted <-> 24 UDP + Isotetradecanoyllipoteichoic acid (n=24), linked, glucose substituted in the cytosol. isotetradecanoyl-lipoteichoic acid synthesis (n=24), linked, glucose substituted (EC 2.4.1.52), encoded by 47770__SBML_DOT*SBML_DOT__peg_._2166.
- NAD + Secondary alcohol <-> NADH + H+ + Ketone in the cytosol. Secondary_alcohol:NAD+ oxidoreductase (EC 1.1.1.1), encoded by 47770__SBML_DOT*SBML_DOT__peg_._1057 or 47770__SBML_DOT*SBML_DOT__peg_._33 or 47770__SBML_DOT*SBML_DOT__peg_._34.
- -> Protein biosynthesis in the cytosol. Protein biosynthesis, encoded by (47770__SBML_DOT*SBML_DOT__peg_._1310 or 47770__SBML_DOT*SBML_DOT__peg_._424) and 47770__SBML_DOT*SBML_DOT__peg_._1008 and 47770__SBML_DOT*SBML_DOT__peg_._1096 and 47770__SBML_DOT*SBML_DOT__peg_._110 and 47770__SBML_DOT*SBML_DOT__peg_._1120 and 47770__SBML_DOT*SBML_DOT__peg_._1121 and 47770__SBML_DOT*SBML_DOT__peg_._1227 and 47770__SBML_DOT*SBML_DOT__peg_._1228 and 47770__SBML_DOT*SBML_DOT__peg_._1290 and 47770__SBML_DOT*SBML_DOT__peg_._1291 and 47770__SBML_DOT*SBML_DOT__peg_._1296 and 47770__SBML_DOT*SBML_DOT__peg_._1298 and 47770__SBML_DOT*SBML_DOT__peg_._1299 and 47770__SBML_DOT*SBML_DOT__peg_._1300 and 47770__SBML_DOT*SBML_DOT__peg_._1304 and 47770__SBML_DOT*SBML_DOT__peg_._1305 and 47770__SBML_DOT*SBML_DOT__peg_._1306 and 47770__SBML_DOT*SBML_DOT__peg_._1307 and 47770__SBML_DOT*SBML_DOT__peg_._1308 and 47770__SBML_DOT*SBML_DOT__peg_._1309 and 47770__SBML_DOT*SBML_DOT__peg_._1311 and 47770__SBML_DOT*SBML_DOT__peg_._1312 and 47770__SBML_DOT*SBML_DOT__peg_._1313 and 47770__SBML_DOT*SBML_DOT__peg_._1314 and 47770__SBML_DOT*SBML_DOT__peg_._1315 and 47770__SBML_DOT*SBML_DOT__peg_._1316 and 47770__SBML_DOT*SBML_DOT__peg_._1317 and 47770__SBML_DOT*SBML_DOT__peg_._1318 and 47770__SBML_DOT*SBML_DOT__peg_._1319 and 47770__SBML_DOT*SBML_DOT__peg_._1320 and 47770__SBML_DOT*SBML_DOT__peg_._1321 and 47770__SBML_DOT*SBML_DOT__peg_._1322 and 47770__SBML_DOT*SBML_DOT__peg_._1323 and 47770__SBML_DOT*SBML_DOT__peg_._1324 and 47770__SBML_DOT*SBML_DOT__peg_._1326 and 47770__SBML_DOT*SBML_DOT__peg_._1327 and 47770__SBML_DOT*SBML_DOT__peg_._1335 and 47770__SBML_DOT*SBML_DOT__peg_._1339 and 47770__SBML_DOT*SBML_DOT__peg_._1351 and 47770__SBML_DOT*SBML_DOT__peg_._1398 and 47770__SBML_DOT*SBML_DOT__peg_._1405 and 47770__SBML_DOT*SBML_DOT__peg_._1421 and 47770__SBML_DOT*SBML_DOT__peg_._1469 and 47770__SBML_DOT*SBML_DOT__peg_._1472 and 47770__SBML_DOT*SBML_DOT__peg_._1546 and 47770__SBML_DOT*SBML_DOT__peg_._1547 and 47770__SBML_DOT*SBML_DOT__peg_._1553 and 47770__SBML_DOT*SBML_DOT__peg_._1585 and 47770__SBML_DOT*SBML_DOT__peg_._1586 and 47770__SBML_DOT*SBML_DOT__peg_._160 and 47770__SBML_DOT*SBML_DOT__peg_._1609 and 47770__SBML_DOT*SBML_DOT__peg_._1610 and 47770__SBML_DOT*SBML_DOT__peg_._2000 and 47770__SBML_DOT*SBML_DOT__peg_._2178 and 47770__SBML_DOT*SBML_DOT__peg_._2179 and 47770__SBML_DOT*SBML_DOT__peg_._2180 and 47770__SBML_DOT*SBML_DOT__peg_._2223 and 47770__SBML_DOT*SBML_DOT__peg_._2231 and 47770__SBML_DOT*SBML_DOT__peg_._236 and 47770__SBML_DOT*SBML_DOT__peg_._267 and 47770__SBML_DOT*SBML_DOT__peg_._385 and 47770__SBML_DOT*SBML_DOT__peg_._470 and 47770__SBML_DOT*SBML_DOT__peg_._490 and 47770__SBML_DOT*SBML_DOT__peg_._491 and 47770__SBML_DOT*SBML_DOT__peg_._506 and 47770__SBML_DOT*SBML_DOT__peg_._561 and 47770__SBML_DOT*SBML_DOT__peg_._709 and 47770__SBML_DOT*SBML_DOT__peg_._717 and 47770__SBML_DOT*SBML_DOT__peg_._719 and 47770__SBML_DOT*SBML_DOT__peg_._726 and 47770__SBML_DOT*SBML_DOT__peg_._884 and 47770__SBML_DOT*SBML_DOT__peg_._894 and 47770__SBML_DOT*SBML_DOT__peg_._895 and 47770__SBML_DOT*SBML_DOT__peg_._939 and 47770__SBML_DOT*SBML_DOT__peg_._962.
- CTP + 1,2-dihexadec-9-enoyl-sn-glycerol 3-phosphate <-> PPi + H+ + CDP-1,2-dihexadec-9-enoylglycerol in the cytosol. CDP-diacylglycerol synthetase (n-C16:1) (EC 2.7.7.41), encoded by 47770__SBML_DOT*SBML_DOT__peg_._231.
- CTP + 1,2-dianteisopentadecanoyl-sn-glycerol 3-phosphate <-> PPi + H+ + CDP-1,2-dianteisopentadecanoylglycerol in the cytosol. anteisopentadecanoyl-phosphatidate cytidylyltransferase (EC 2.7.7.41), encoded by 47770__SBML_DOT*SBML_DOT__peg_._231.
- 5 H2O + Dextrin -> 6 D-Glucose in the cytosol. Maltodextrin glucosidase (dextrin), encoded by 47770__SBML_DOT*SBML_DOT__peg_._1187 or 47770__SBML_DOT*SBML_DOT__peg_._180.
- UDP-glucosamine <-> UDP-galactosamine in the cytosol. UDPglucosamine 4-epimerase (EC 5.1.3.16), encoded by 47770__SBML_DOT*SBML_DOT__peg_._1815 or 47770__SBML_DOT*SBML_DOT__peg_._76.
- H2O + Arbutin-6P <-> D-glucose-6-phosphate + Quinol in the cytosol. Arbutin 6-phosphate glucohydrolase (EC 3.2.1.86), encoded by 47770__SBML_DOT*SBML_DOT__peg_._1387 or 47770__SBML_DOT*SBML_DOT__peg_._1524 or 47770__SBML_DOT*SBML_DOT__peg_._1528 or 47770__SBML_DOT*SBML_DOT__peg_._1535 or 47770__SBML_DOT*SBML_DOT__peg_._1719 or 47770__SBML_DOT*SBML_DOT__peg_._420.
- H2O + Salicin-6P -> D-glucose-6-phosphate + Saligenin in the cytosol. 6-phospho-beta-glucosidase, encoded by 47770__SBML_DOT*SBML_DOT__peg_._1387 or 47770__SBML_DOT*SBML_DOT__peg_._1524 or 47770__SBML_DOT*SBML_DOT__peg_._1528 or 47770__SBML_DOT*SBML_DOT__peg_._1535 or 47770__SBML_DOT*SBML_DOT__peg_._1719 or 47770__SBML_DOT*SBML_DOT__peg_._420.
- Citrate <-> Acetate + Oxaloacetate in the cytosol. citrate oxaloacetate-lyase (forming acetate from the pro-S carboxymethyl group of citrate) (EC 4.1.3.6), encoded by 47770__SBML_DOT*SBML_DOT__peg_._1894 or 47770__SBML_DOT*SBML_DOT__peg_._1893 or 47770__SBML_DOT*SBML_DOT__peg_._1895.
- ATP + Phycite <-> ADP + D-Erythritol 4-phosphate in the cytosol. ATP:erythritol 4-phosphotransferase (EC 2.7.1.27), encoded by 47770__SBML_DOT*SBML_DOT__peg_._1181 or 47770__SBML_DOT*SBML_DOT__peg_._1182.
- H2O + 5-Hydroxyisourate -> CO2 + H+ + (R)-Allantoin in the cytosol. rxn04132, no gene assigned.
- L-Lactate + Menaquinone 8 -> Pyruvate + Menaquinol 8 in the cytosol. L-Lactate dehydrogenase (menaquinone) (EC 1.1.2.3), encoded by 47770__SBML_DOT*SBML_DOT__peg_._1345 or 47770__SBML_DOT*SBML_DOT__peg_._1612 or 47770__SBML_DOT*SBML_DOT__peg_._1902.
- 24 CDPglycerol + Diglucosyl-1,2 dianteisopentadecanoylglycerol <-> 24 CMP + 24 H+ + Anteisopentadecanoyllipoteichoic acid (n=24), linked, unsubstituted in the cytosol. anteisopentadecanoyl-lipoteichoic acid synthesis (n=24), linked, unsubstituted (EC 2.7.8.12), encoded by 47770__SBML_DOT*SBML_DOT__peg_._2170.
- 24 UDP-glucose + Anteisopentadecanoyllipoteichoic acid (n=24), linked, unsubstituted <-> 24 UDP + Anteisopentadecanoyllipoteichoic acid (n=24), linked, glucose substituted in the cytosol. anteisopentadecanoyl-lipoteichoic acid synthesis (n=24), linked, glucose substituted (EC 2.4.1.52), encoded by 47770__SBML_DOT*SBML_DOT__peg_._2166.
- 24 ATP + 24 D-Alanine + Anteisopentadecanoyllipoteichoic acid (n=24), linked, unsubstituted -> 24 PPi + 24 AMP + 47 H+ + Anteisopentadecanoyllipoteichoic acid (n=24), linked, D-alanine substituted in the cytosol. anteisopentadecanoyl-lipoteichoic acid synthesis (n=24), unlinked, D-alanine substituted, encoded by 47770__SBML_DOT*SBML_DOT__peg_._674.
- ATP + Protein histidine <-> ADP + H+ + Protein N-pros-phosphohistidine in the cytosol. ATP:protein-L-histidine N(pi)-phosphotransferase (EC 2.7.13.1), encoded by 47770__SBML_DOT*SBML_DOT__peg_._1185 or 47770__SBML_DOT*SBML_DOT__peg_._1626 or 47770__SBML_DOT*SBML_DOT__peg_._1627 or 47770__SBML_DOT*SBML_DOT__peg_._435.
- CTP + 1,2-dioctadec-11-enoyl-sn-glycerol 3-phosphate <-> PPi + H+ + CDP-1,2-dioctadec-11-enoylglycerol in the cytosol. CDP-diacylglycerol synthetase (n-C18:1) (EC 2.7.7.41), encoded by 47770__SBML_DOT*SBML_DOT__peg_._231.
- CMP-N-acetylneuraminate + GM2 <-> CMP + H+ + GD2 in the cytosol. rxn06750 (EC 2.4.99.8), encoded by 47770__SBML_DOT*SBML_DOT__peg_._2216.
- CTP + 1,2-dihexadecanoyl-sn-glycerol 3-phosphate <-> PPi + H+ + CDP-1,2-dihexadecanoylglycerol in the cytosol. CDP-diacylglycerol synthetase (n-C16:0) (EC 2.7.7.41), encoded by 47770__SBML_DOT*SBML_DOT__peg_._231.
- Protein serine <-> [Protein]-D-serine in the cytosol. [Protein]-L-serine epimerase (EC 5.1.1.16), encoded by 47770__SBML_DOT*SBML_DOT__peg_._259.
- ADP + ribose-5-phosphate <-> Phosphate + ADPribose in the cytosol. ADP:D-ribose-5-phosphate adenylyltransferase (EC 2.7.7.35), encoded by 47770__SBML_DOT*SBML_DOT__peg_._2164.
- 24 CDPglycerol + Diglucosyl-1,2 diisopentadecanoylglycerol <-> 24 CMP + 24 H+ + Isopentadecanoyllipoteichoic acid (n=24), linked, unsubstituted in the cytosol. isopentadecanoyl-lipoteichoic acid synthesis (n=24), linked, unsubstituted (EC 2.7.8.12), encoded by 47770__SBML_DOT*SBML_DOT__peg_._2170.
- 24 UDP-glucose + Isopentadecanoyllipoteichoic acid (n=24), linked, unsubstituted <-> 24 UDP + Isopentadecanoyllipoteichoic acid (n=24), linked, glucose substituted in the cytosol. isopentadecanoyl-lipoteichoic acid synthesis (n=24), linked, glucose substituted (EC 2.4.1.52), encoded by 47770__SBML_DOT*SBML_DOT__peg_._2166.
- 24 ATP + 24 D-Alanine + Isopentadecanoyllipoteichoic acid (n=24), linked, unsubstituted -> 24 PPi + 24 AMP + 48 H+ + Isopentadecanoyllipoteichoic acid (n=24), linked, D-alanine substituted in the cytosol. isopentadecanoyl-lipoteichoic acid synthesis (n=24), unlinked, D-alanine substituted, encoded by 47770__SBML_DOT*SBML_DOT__peg_._674.
- H2O + Triacetate lactone <-> Triacetate in the cytosol. Triacetolactone lactonohydrolase (EC 3.1.1.38), encoded by 47770__SBML_DOT*SBML_DOT__peg_._84.
- CMP-N-acetylneuraminate + alpha-N-Acetylneuraminyl-2,3-beta-D-galactosyl-R <-> CMP + H+ + alpha-N-Acetylneuraminyl-2,8-alpha-N-acetylneuraminyl-2,3-beta-D- galactosyl-R in the cytosol. CMP-N-acetylneuraminate:alpha-N-acetylneuraminyl-2,3-beta-D-galactoside alpha-2,8-N-acetylneuraminyltransferase (EC 2.4.99.8), encoded by 47770__SBML_DOT*SBML_DOT__peg_._2216.
- H2O + S-Methyl-3-phospho-1-thio-D-glycerate <-> Phosphate + H+ + S-Methyl-1-thio-D-glycerate in the cytosol. S-Methyl-3-phospho-1-thio-D-glycerate phosphohydrolase (EC 3.1.3.14), encoded by 47770__SBML_DOT*SBML_DOT__peg_._917.
- 3-Lysolecithin <-> 2-Lysolecithin in the cytosol. Lysolecithin 2,3-acylmutase (EC 5.4.1.1), encoded by 47770__SBML_DOT*SBML_DOT__peg_._413.
- CTP + 1,2-diisopentadecanoyl-sn-glycerol 3-phosphate <-> PPi + H+ + CDP-1,2-diisopentadecanoylglycerol in the cytosol. isopentadecanoyl-phosphatidate cytidylyltransferase (EC 2.7.7.41), encoded by 47770__SBML_DOT*SBML_DOT__peg_._231.
- NAD + Dihydrolipoamide <-> NADH + H+ + Lipoamide in the cytosol. Dihydrolipoamide:NAD+ oxidoreductase (EC 1.8.1.4), encoded by 47770__SBML_DOT*SBML_DOT__peg_._207.
- H2O + cellobiose 6-phoshate -> D-Glucose + D-glucose-6-phosphate in the cytosol. 6-phospho-beta-D-glucosyl-(1->4)-D-glucose 6-phosphoglucohydrolase (EC 3.2.1.86), encoded by (47770__SBML_DOT*SBML_DOT__peg_._1387 or 47770__SBML_DOT*SBML_DOT__peg_._1524 or 47770__SBML_DOT*SBML_DOT__peg_._1528 or 47770__SBML_DOT*SBML_DOT__peg_._1535 or 47770__SBML_DOT*SBML_DOT__peg_._1719 or 47770__SBML_DOT*SBML_DOT__peg_._420) or (47770__SBML_DOT*SBML_DOT__peg_._1387 or 47770__SBML_DOT*SBML_DOT__peg_._1524 or 47770__SBML_DOT*SBML_DOT__peg_._1528 or 47770__SBML_DOT*SBML_DOT__peg_._1535 or 47770__SBML_DOT*SBML_DOT__peg_._1719 or 47770__SBML_DOT*SBML_DOT__peg_._420).
- 24 CDPglycerol + Diglucosyl-1,2 dimyristoylglycerol <-> 24 CMP + 24 H+ + Myristoyllipoteichoic acid (n=24), linked, unsubstituted in the cytosol. myristoyl-lipoteichoic acid synthesis (n=24), linked, unsubstituted (EC 2.7.8.12), encoded by 47770__SBML_DOT*SBML_DOT__peg_._2170.
- 24 ATP + 24 D-Alanine + Myristoyllipoteichoic acid (n=24), linked, unsubstituted -> 24 PPi + 24 AMP + 50 H+ + Myristoyllipoteichoic acid (n=24), linked, D-alanine substituted in the cytosol. myristoyl-lipoteichoic acid synthesis (n=24), unlinked, D-alanine substituted, encoded by 47770__SBML_DOT*SBML_DOT__peg_._674.
- 24 UDP-glucose + Myristoyllipoteichoic acid (n=24), linked, unsubstituted <-> 24 UDP + Myristoyllipoteichoic acid (n=24), linked, glucose substituted in the cytosol. myristoyl-lipoteichoic acid synthesis (n=24), linked, glucose substituted (EC 2.4.1.52), encoded by 47770__SBML_DOT*SBML_DOT__peg_._2166.
- ATP + NH3 + Undecaprenyl-diphospho-N-acetylmuramoyl--N-acetylglucosamine-L-ala-D-glu-meso-2-6-diaminopimeloyl-D-ala-D-ala -> ADP + Phosphate + H+ + Undecaprenyl-diphospho-N-acetylmuramoyl-(N-acetylglucosamine)-L-alanyl-D-glutaminyl-meso-2,6-diaminopimeloyl-D-alanyl-D-alanine in the cytosol. Undecaprenyl-diphospho-N-acetylmuramoyl-(N-acetylglucosamine)- (EC 6.3.1.2), encoded by 47770__SBML_DOT*SBML_DOT__peg_._103.
- 45 CDPglycerol + N-Acetyl-beta-D-mannosaminyl-1,4-N-acetyl-D- glucosaminyldiphosphoundecaprenol <-> 45 CMP + 45 H+ + Prenol-45n teichoic acid in the cytosol. CDP-glycerol:poly(glycerophosphate) glycerophosphotransferase (EC 2.7.8.12), encoded by 47770__SBML_DOT*SBML_DOT__peg_._2170 and 47770__SBML_DOT*SBML_DOT__peg_._2170.
- 45 UDP-glucose + Prenol-45n teichoic acid <-> 45 UDP + Prenol-45n teichoic acid-glucose substituted in the cytosol. Poly(glycerol-phosphate) alpha-glucosyltransferase (EC 2.4.1.52), encoded by 47770__SBML_DOT*SBML_DOT__peg_._2166.
- 45 ATP + 45 D-Alanine + Prenol-45n teichoic acid -> 45 PPi + 45 AMP + 90 H+ + Prenol-45n teichoic acid-alanine substituted in the cytosol. D-alanine-poly(phosphoribitol) ligase (EC 6.1.1.13), encoded by 47770__SBML_DOT*SBML_DOT__peg_._671 and 47770__SBML_DOT*SBML_DOT__peg_._672 and 47770__SBML_DOT*SBML_DOT__peg_._674.
- AMP + Triphosphate <-> ADP + PPi in the cytosol. adenylate kinase (Inorganic triphosphate), encoded by 47770__SBML_DOT*SBML_DOT__peg_._1302.
- H2O + 5-Hydroxyisourate -> CO2 + H+ + Allantoin in the cytosol. rxn04133, no gene assigned.
- 24 CDPglycerol + Diglucosyl-1,2 dipalmitoylglycerol <-> 24 CMP + 24 H+ + Palmitoyllipoteichoic acid (n=24), linked, unsubstituted in the cytosol. palmitoyl-lipoteichoic acid synthesis (n=24), linked, unsubstituted (EC 2.7.8.12), encoded by 47770__SBML_DOT*SBML_DOT__peg_._2170.
- 24 UDP-glucose + Palmitoyllipoteichoic acid (n=24), linked, unsubstituted <-> 24 UDP + Palmitoyllipoteichoic acid (n=24), linked, glucose substituted in the cytosol. palmitoyl-lipoteichoic acid synthesis (n=24), linked, glucose substituted (EC 2.4.1.52), encoded by 47770__SBML_DOT*SBML_DOT__peg_._2166.
- 24 ATP + 24 D-Alanine + Palmitoyllipoteichoic acid (n=24), linked, unsubstituted -> 24 PPi + 24 AMP + 48 H+ + Palmitoyllipoteichoic acid (n=24), linked, D-alanine substituted in the cytosol. palmitoyl-lipoteichoic acid synthesis (n=24), unlinked, D-alanine substituted, encoded by 47770__SBML_DOT*SBML_DOT__peg_._674.
- H2O2 + trdrd -> 2 H2O + trdox in the cytosol. hydrogen peroxide reductase (thioredoxin) (EC 1.11.1.-), encoded by Thioredoxin.
- H2O + Cystathionine -> NH3 + Pyruvate + Homocysteine in the cytosol. Cystathionine L-homocysteine-lyase (deaminating) (EC 4.4.1.8), encoded by 47770__SBML_DOT*SBML_DOT__peg_._1649.
- CTP + 1,2-ditetradecanoyl-sn-glycerol 3-phosphate <-> PPi + H+ + CDP-1,2-ditetradecanoylglycerol in the cytosol. CDP-diacylglycerol synthetase (n-C14:0) (EC 2.7.7.41), encoded by 47770__SBML_DOT*SBML_DOT__peg_._231.
- S-Alkyl-L-cysteine S-oxide <-> Dehydroalanine + Alkyl sulfenate in the cytosol. S-Alkyl-L-cysteine S-oxide alkyl-sulfenate-lyase (EC 4.4.1.4), encoded by 47770__SBML_DOT*SBML_DOT__peg_._1649.
- NAD + H+ + 2 Cob(I)yrinate diamide -> NADH + 2 Cob(II)yrinate diamide in the cytosol. cob(II)yrinic acid a,c-diamide reductase, no gene assigned.
- O2 + 2-Octaprenyl-6-methoxyphenol -> H2O + 2-Octaprenyl-6-methoxy-1,4-benzoquinone in the cytosol. 2-octaprenyl-6-methoxyphenol hydroxylase, no gene assigned.
- H+ + ocdca + Glycerophosphoglycerol -> H2O + 1-Acyl-sn-glycero-3-phosphoglycerol octadecanoyl in the cytosol. Lysophospholipase L1 (2-acylglycerophosphoglycerol, n-C18:0) (periplasm) (EC 3.1.1.5), no gene assigned.
- H+ + ocdca + 1-Acyl-sn-glycero-3-phosphoglycerol octadecanoyl -> H2O + Phosphatidylglycerol dioctadecanoyl in the cytosol. Phospholipase A2 (phosphatidylglycerol, n-C18:0) (periplasm) (EC 3.1.1.4), no gene assigned.
- 2 Phosphatidylglycerol dioctadecanoyl -> Glycerol + Stearoylcardiolipin (B. subtilis) in the cytosol. stearoyl-cardiolipin synthase, no gene assigned.
- Isopentenyldiphosphate + all-trans-Hexaprenyl diphosphate -> PPi + H+ + all-trans-Heptaprenyl diphosphate in the cytosol. trans-hexaprenyltranstransferase (EC 2.5.1.-, 2.5.1.30), no gene assigned.
- Isopentenyldiphosphate + all-trans-Heptaprenyl diphosphate -> PPi + H+ + Farnesylfarnesylgeraniol in the cytosol. rxn12008 (EC 2.5.1.-), no gene assigned.
- O2 + 2 2-Octaprenylphenol -> 2 2-Octaprenyl-6-hydroxyphenol in the cytosol. 2-octaprenylphenol hydroxylase, no gene assigned.
- S-Adenosyl-homocysteine + Cobalt-precorrin 3 -> S-Adenosyl-L-methionine + 2 H+ + Cobalt-precorrin 2 in the cytosol. Cobalt-precorrin-2 C(20)-methyltransferase (EC 2.1.1.151), no gene assigned.
- H2O + 30 UDP-glucose + 30 UDP-N-acetyl-D-galactosamine -> 30 UDP + 30 H+ + 30 UMP + tcam in the cytosol. TECA4S, no gene assigned.
- H+ + Glycerophosphoethanolamine + ocdca -> H2O + 2-Acyl-sn-glycero-3-phosphoethanolamine (n-C18:0) in the cytosol. Lysophospholipase L2 (2-acylglycerophosphoethanolamine, n-C18:0) (EC 3.1.1.5), no gene assigned.
- H+ + ocdca + 2-Acyl-sn-glycero-3-phosphoethanolamine (n-C18:0) -> H2O + phosphatidylethanolamine dioctadecanoyl in the cytosol. Phospholipase A1 (phosphatidylethanolamine, n-C18:0) (periplasm) (EC 3.1.1.32), no gene assigned.
- H2O + Adenosine 3-5-bisphosphate -> Phosphate + AMP in the cytosol. Adenosine 3',5'-bisphosphate 3'-phosphohydrolase (EC 3.1.3.7), no gene assigned.
- S-Adenosyl-homocysteine + H+ + Acetaldehyde + Cobalt-precorrin 6 -> H2O + S-Adenosyl-L-methionine + Cobalt-precorrin 5 in the cytosol. precorrin-5 C1-methyltransferase (EC 2.1.1.-), no gene assigned.
- CO2 + 2 S-Adenosyl-homocysteine + H+ + Cobalt-precorrin 8 -> 2 S-Adenosyl-L-methionine + Cobalt-precorrin 6B in the cytosol. precorrin-6Y C5,15-methyltransferase (decarboxylating) (EC 2.1.1.132), no gene assigned.
- S-Adenosyl-homocysteine + H+ + Menaquinone 7 -> S-Adenosyl-L-methionine + 2dmmq7 in the cytosol. S-adenosylmethione:2-demthylmenaquinone methyltransferase (menaquinone 7), no gene assigned.
- NADH + CO2 + PPi + H+ + 2dmmq7 -> NAD + 1-4-Dihydroxy-2-naphthoate + all-trans-Heptaprenyl diphosphate in the cytosol. 1,4-dihydroxy-2-naphthoate octaprenyltransferase, no gene assigned.
- NADPH + H+ + 15-methyl-3-oxo-hexa-decanoyl-ACP -> NADP + 15-methyl-3-hydroxy-hexa-decanoyl-ACP in the cytosol. 15-methyl-3-oxo-hexa-decanoyl-ACP:NADP+ oxidoreductase (EC 1.1.1.0), no gene assigned.
- 15-methyl-3-hydroxy-hexa-decanoyl-ACP -> H2O + 15-methyl-trans-hexa-dec-2-enoyl-ACP in the cytosol. 15-methyl-3-hydroxy-hexa-decanoyl-ACP hydro-lyase (EC 4.2.1.0), no gene assigned.
- NADPH + H+ + 15-methyl-trans-hexa-dec-2-enoyl-ACP -> NADP + 15-methyl-hexa-decanoyl-ACP in the cytosol. 15-methyl-trans-hexa-dec-2-enoyl-ACP:NADP+ oxidoreductase (A-specific) (EC 1.3.1.0), no gene assigned.
- CoA + 2 H+ + 15-methyl-hexa-decanoyl-ACP -> fa11coa + ACP in the cytosol. 15-methyl-hexa-decanoyl-ACP:[acyl-carrier-protein] transferase (EC 2.3.1.0), no gene assigned.
- 8 H2O + 16 NADP + 7 CO2 + 7 ACP + Octadecanoyl-ACP -> 16 NADPH + 15 H+ + Acetoacetyl-ACP + 7 Malonyl-acyl-carrierprotein- in the cytosol. Fatty acid biosynthesis (n-C18:0), no gene assigned.
- Malonyl-acyl-carrierprotein- + 10-methyl-dodecanoyl-ACP -> CO2 + ACP + 12-methyl-3-oxo-tetra-decanoyl-ACP in the cytosol. 10-methyl-dodecanoyl-ACP:malonyl-[acyl-carrier-protein] C-acyltransferase (decarboxylating) (EC 2.3.1.0), no gene assigned.
- Isovaleryl-CoA + ACP -> CoA + H+ + isovaleryl-ACP in the cytosol. 3-methylbutanoyl-CoA:[acyl-carrier-protein] transferase (EC 2.3.1.0), no gene assigned.
- Malonyl-acyl-carrierprotein- + isovaleryl-ACP -> CO2 + ACP + 5-methyl-3-oxo-hexanoyl-ACP in the cytosol. 3-methylbutanoyl-ACP:malonyl-[acyl-carrier-protein] C-acyltransferase (decarboxylating) (EC 2.3.1.0), no gene assigned.
- 2-Methylbutyryl-CoA + ACP -> CoA + H+ + 2-methylbutyryl-ACP in the cytosol. 2-methylbutanoyl-CoA:[acyl-carrier-protein] transferase (EC 2.3.1.0), no gene assigned.
- Malonyl-acyl-carrierprotein- + 2-methylbutyryl-ACP -> CO2 + ACP + 4-methyl-3-oxo-hexanoyl-ACP in the cytosol. 4-methyl-3-oxo-hexanoyl-ACP:malonyl-[acyl-carrier-protein] C-acyltransferase (decarboxylating) (EC 2.3.1.0), no gene assigned.
- NADPH + H+ + 4-methyl-3-oxo-hexanoyl-ACP -> NADP + 4-methyl-3-hydroxy-hexanoyl-ACP in the cytosol. 4-methyl-3-oxo-hexanoyl-ACP:NADP+ oxidoreductase (EC 1.1.1.0), no gene assigned.
- 4-methyl-3-hydroxy-hexanoyl-ACP -> H2O + 4-methyl-trans-hex-2-enoyl-ACP in the cytosol. 4-methyl-3-hydroxy-hexanoyl-ACP hydro-lyase (EC 4.2.1.0), no gene assigned.
- NADH + H+ + 4-methyl-trans-hex-2-enoyl-ACP -> NAD + 4-methyl-hexanoyl-ACP in the cytosol. 4-methyl-trans-hex-2-enoyl-ACP:NAD+ oxidoreductase (A-specific) (EC 1.3.1.0), no gene assigned.
- Malonyl-acyl-carrierprotein- + 4-methyl-hexanoyl-ACP -> CO2 + ACP + 6-methyl-3-oxo-octanoyl-ACP in the cytosol. 4-methyl-hexanoyl-ACP:malonyl-[acyl-carrier-protein] C-acyltransferase (decarboxylating) (EC 2.3.1.0), no gene assigned.
- NADPH + H+ + 6-methyl-3-oxo-octanoyl-ACP -> NADP + 6-methyl-3-hydroxy-octanoyl-ACP in the cytosol. 6-methyl-3-oxo-octanoyl-ACP:NADP+ oxidoreductase (EC 1.1.1.0), no gene assigned.
- 6-methyl-3-hydroxy-octanoyl-ACP -> H2O + 6-methyl-trans-oct-2-enoyl-ACP in the cytosol. 6-methyl-3-hydroxy-octanoyl-ACP hydro-lyase (EC 4.2.1.0), no gene assigned.
- NADH + H+ + 6-methyl-trans-oct-2-enoyl-ACP -> NAD + 6-methyl-octanoyl-ACP in the cytosol. 6-methyl-trans-oct-2-enoyl-ACP:NAD+ oxidoreductase (A-specific) (EC 1.3.1.0), no gene assigned.
- Malonyl-acyl-carrierprotein- + 6-methyl-octanoyl-ACP -> CO2 + ACP + 8-methyl-3-oxo-decanoyl-ACP in the cytosol. 6-methyl-octanoyl-ACP:malonyl-[acyl-carrier-protein] C-acyltransferase (decarboxylating) (EC 2.3.1.0), no gene assigned.
- NADPH + H+ + 8-methyl-3-oxo-decanoyl-ACP -> NADP + 8-methyl-3-hydroxy-decanoyl-ACP in the cytosol. 8-methyl-3-oxo-decanoyl-ACP:NADP+ oxidoreductase (EC 1.1.1.0), no gene assigned.
- 8-methyl-3-hydroxy-decanoyl-ACP -> H2O + 8-methyl-trans-dec-2-enoyl-ACP in the cytosol. 8-methyl-3-hydroxy-decanoyl-ACP hydro-lyase (EC 4.2.1.0), no gene assigned.
- NADH + H+ + 8-methyl-trans-dec-2-enoyl-ACP -> NAD + 8-methyl-decanoyl-ACP in the cytosol. 8-methyl-trans-dec-2-enoyl-ACP:NAD+ oxidoreductase (A-specific) (EC 1.3.1.0), no gene assigned.
- Malonyl-acyl-carrierprotein- + 8-methyl-decanoyl-ACP -> CO2 + ACP + 10-methyl-3-oxo-dodecanoyl-ACP in the cytosol. 8-methyl-decanoyl-ACP:malonyl-[acyl-carrier-protein] C-acyltransferase (decarboxylating) (EC 2.3.1.0), no gene assigned.
- NADPH + H+ + 10-methyl-3-oxo-dodecanoyl-ACP -> NADP + 10-methyl-3-hydroxy-dodecanoyl-ACP in the cytosol. 10-methyl-3-oxo-dodecanoyl-ACP:NADP+ oxidoreductase (EC 1.1.1.0), no gene assigned.
- 10-methyl-3-hydroxy-dodecanoyl-ACP -> H2O + 10-methyl-trans-dodec-2-enoyl-ACP in the cytosol. 10-methyl-3-hydroxy-dodecanoyl-ACP hydro-lyase (EC 4.2.1.0), no gene assigned.
- NADH + H+ + 10-methyl-trans-dodec-2-enoyl-ACP -> NAD + 10-methyl-dodecanoyl-ACP in the cytosol. 10-methyl-trans-dodec-2-enoyl-ACP:NAD+ oxidoreductase (A-specific) (EC 1.3.1.0), no gene assigned.
- NADPH + H+ + 5-methyl-3-oxo-hexanoyl-ACP -> NADP + 5-methyl-3-hydroxy-hexanoyl-ACP in the cytosol. 5-methyl-3-oxo-hexanoyl-ACP:NADP+ oxidoreductase (EC 1.1.1.0), no gene assigned.
- 5-methyl-3-hydroxy-hexanoyl-ACP -> H2O + 5-methyl-trans-hex-2-enoyl-ACP in the cytosol. 5-methyl-3-hydroxy-hexanoyl-ACP hydro-lyase (EC 4.2.1.0), no gene assigned.
- NADH + H+ + 5-methyl-trans-hex-2-enoyl-ACP -> NAD + 5-methyl-hexanoyl-ACP in the cytosol. 5-methyl-trans-hex-2-enoyl-ACP:NAD+ oxidoreductase (A-specific) (EC 1.3.1.0), no gene assigned.
- Malonyl-acyl-carrierprotein- + 5-methyl-hexanoyl-ACP -> CO2 + ACP + 7-methyl-3-oxo-octanoyl-ACP in the cytosol. 5-methyl-hexanoyl-ACP:malonyl-[acyl-carrier-protein] C-acyltransferase (decarboxylating) (EC 2.3.1.0), no gene assigned.
- NADPH + H+ + 7-methyl-3-oxo-octanoyl-ACP -> NADP + 7-methyl-3-hydroxy-octanoyl-ACP in the cytosol. 7-methyl-3-oxo-octanoyl-ACP:NADP+ oxidoreductase (EC 1.1.1.0), no gene assigned.
- 7-methyl-3-hydroxy-octanoyl-ACP -> H2O + 7-methyl-trans-oct-2-enoyl-ACP in the cytosol. 7-methyl-3-hydroxy-octanoyl-ACP hydro-lyase (EC 4.2.1.0), no gene assigned.
- NADH + H+ + 7-methyl-trans-oct-2-enoyl-ACP -> NAD + 7-methyl-octanoyl-ACP in the cytosol. 7-methyl-trans-oct-2-enoyl-ACP:NAD+ oxidoreductase (A-specific) (EC 1.3.1.0), no gene assigned.
- Malonyl-acyl-carrierprotein- + 7-methyl-octanoyl-ACP -> CO2 + ACP + 9-methyl-3-oxo-decanoyl-ACP in the cytosol. 7-methyl-octanoyl-ACP:malonyl-[acyl-carrier-protein] C-acyltransferase (decarboxylating) (EC 2.3.1.0), no gene assigned.
- NADPH + H+ + 9-methyl-3-oxo-decanoyl-ACP -> NADP + 9-methyl-3-hydroxy-decanoyl-ACP in the cytosol. 9-methyl-3-oxo-decanoyl-ACP:NADP+ oxidoreductase (EC 1.1.1.0), no gene assigned.
- 9-methyl-3-hydroxy-decanoyl-ACP -> H2O + 9-methyl-trans-dec-2-enoyl-ACP in the cytosol. 9-methyl-3-hydroxy-decanoyl-ACP hydro-lyase (EC 4.2.1.0), no gene assigned.
- NADH + H+ + 9-methyl-trans-dec-2-enoyl-ACP -> NAD + 9-methyl-decanoyl-ACP in the cytosol. 9-methyl-trans-dec-2-enoyl-ACP:NAD+ oxidoreductase (A-specific) (EC 1.3.1.0), no gene assigned.
- Malonyl-acyl-carrierprotein- + 9-methyl-decanoyl-ACP -> CO2 + ACP + 11-methyl-3-oxo-dodecanoyl-ACP in the cytosol. 9-methyl-decanoyl-ACP:malonyl-[acyl-carrier-protein] C-acyltransferase (decarboxylating) (EC 2.3.1.0), no gene assigned.
- NADPH + H+ + 11-methyl-3-oxo-dodecanoyl-ACP -> NADP + 11-methyl-3-hydroxy-dodecanoyl-ACP in the cytosol. 11-methyl-3-oxo-dodecanoyl-ACP:NADP+ oxidoreductase (EC 1.1.1.0), no gene assigned.
- 11-methyl-3-hydroxy-dodecanoyl-ACP -> H2O + 11-methyl-trans-dodec-2-enoyl-ACP in the cytosol. 11-methyl-3-hydroxy-dodecanoyl-ACP hydro-lyase (EC 4.2.1.0), no gene assigned.
- NADH + H+ + 11-methyl-trans-dodec-2-enoyl-ACP -> NAD + 11-methyl-dodecanoyl-ACP in the cytosol. 11-methyl-trans-dodec-2-enoyl-ACP:NAD+ oxidoreductase (A-specific) (EC 1.3.1.0), no gene assigned.
- Malonyl-acyl-carrierprotein- + 11-methyl-dodecanoyl-ACP -> CO2 + ACP + 13-methyl-3-oxo-tetra-decanoyl-ACP in the cytosol. 11-methyl-dodecanoyl-ACP:malonyl-[acyl-carrier-protein] C-acyltransferase (decarboxylating) (EC 2.3.1.0), no gene assigned.
- NADPH + H+ + 13-methyl-3-oxo-tetra-decanoyl-ACP -> NADP + 13-methyl-3-hydroxy-tetra-decanoyl-ACP in the cytosol. 13-methyl-3-oxo-tetra-decanoyl-ACP:NADP+ oxidoreductase (EC 1.1.1.0), no gene assigned.
- 13-methyl-3-hydroxy-tetra-decanoyl-ACP -> H2O + 13-methyl-trans-tetra-dec-2-enoyl-ACP in the cytosol. 13-methyl-3-hydroxy-tetra-decanoyl-ACP hydro-lyase (EC 4.2.1.0), no gene assigned.
- NADH + H+ + 13-methyl-trans-tetra-dec-2-enoyl-ACP -> NAD + 13-methyl-tetra-decanoyl-ACP in the cytosol. 13-methyl-trans-tetra-dec-2-enoyl-ACP:NAD+ oxidoreductase (A-specific) (EC 1.3.1.0), no gene assigned.
- Malonyl-acyl-carrierprotein- + 13-methyl-tetra-decanoyl-ACP -> CO2 + ACP + 15-methyl-3-oxo-hexa-decanoyl-ACP in the cytosol. 13-methyl-tetra-decanoyl-ACP:malonyl-[acyl-carrier-protein] C-acyltransferase (decarboxylating) (EC 2.3.1.0), no gene assigned.
- NADPH + H+ + 12-methyl-3-oxo-tetra-decanoyl-ACP -> NADP + 12-methyl-3-hydroxy-tetra-decanoyl-ACP in the cytosol. 12-methyl-3-oxo-tetra-decanoyl-ACP:NADP+ oxidoreductase (EC 1.1.1.0), no gene assigned.
- 12-methyl-3-hydroxy-tetra-decanoyl-ACP -> H2O + 12-methyl-trans-tetra-dec-2-enoyl-ACP in the cytosol. 12-methyl-3-hydroxy-tetra-decanoyl-ACP hydro-lyase (EC 4.2.1.0), no gene assigned.
- NADH + H+ + 12-methyl-trans-tetra-dec-2-enoyl-ACP -> NAD + 12-methyl-tetra-decanoyl-ACP in the cytosol. 12-methyl-trans-tetra-dec-2-enoyl-ACP:NAD+ oxidoreductase (A-specific) (EC 1.3.1.0), no gene assigned.
- Malonyl-acyl-carrierprotein- + 12-methyl-tetra-decanoyl-ACP -> CO2 + ACP + 14-methyl-3-oxo-hexa-decanoyl-ACP in the cytosol. 12-methyl-tetra-decanoyl-ACP:malonyl-[acyl-carrier-protein] C-acyltransferase (decarboxylating) (EC 2.3.1.0), no gene assigned.
- NADPH + H+ + 14-methyl-3-oxo-hexa-decanoyl-ACP -> NADP + 14-methyl-3-hydroxy-hexa-decanoyl-ACP in the cytosol. 14-methyl-3-oxo-hexa-decanoyl-ACP:NADP+ oxidoreductase (EC 1.1.1.0), no gene assigned.
- 14-methyl-3-hydroxy-hexa-decanoyl-ACP -> H2O + 14-methyl-trans-hexa-dec-2-enoyl-ACP in the cytosol. 14-methyl-3-hydroxy-hexa-decanoyl-ACP hydro-lyase (EC 4.2.1.0), no gene assigned.
- NADH + H+ + 14-methyl-trans-hexa-dec-2-enoyl-ACP -> NAD + 14-methyl-hexa-decanoyl-ACP in the cytosol. 14-methyl-trans-hexa-dec-2-enoyl-ACP:NAD+ oxidoreductase (A-specific) (EC 1.3.1.0), no gene assigned.
- CoA + 2 H+ + 14-methyl-hexa-decanoyl-ACP -> fa12coa + ACP in the cytosol. 14-methyl-hexa-decanoyl-ACP:[acyl-carrier-protein] transferase (EC 2.3.1.0), no gene assigned.